Pathway: Nitrogen cycle - Hoyosella subflava
KEGG pathway asd01310
Organism: Hoyosella subflava (Prokaryotes > Bacteria > Actinomycetota > Hoyosella)
Projected from a reference pathway through KEGG orthologs, so not all of it need apply to this organism.
Class: Pathway map

This map is essentially the same as map00910 Nitrogen metabolism, but an emphasis here is how chemical compounds are transformed as a biogeochemical cycle and how different microorganisms are involved in specific transformation processes represented by KEGG module M numbers. They include: nitrogen fixation of converting atmospheric nitrogen to ammonia by diazotrophs, such as Rhizobium and Klebsiella, nitrification or oxidation of ammonia to nitrite and nitrate by denitrifying bacteria, such as Nitrosospira, denitrification or reduction of nitrate ultimately to molecular nitrogen by denitrifying bacteria, such as Pseudomonas, dissimilatory nitrate reduction from nitrate to ammonia by many bacteria including Enterobacteria, and annamox or anaerobic ammonium oxidation for conversion of nitrite and ammonium ion directly to molecular nitrogen by certain Planctomycetota. In the nitrogen cycle, eukaryotes are involved only in the energy-consuming assimilatory nitrate reduction. More details of organism groups responsible for each transformation step can be viewed from Taxonomy mapping.

Dissimilatory nitrate reduction, nitrate => ammonia (module M00530, complete in this genome):
Step 1: Nitrate => Nitrite. Nitrite + Acceptor + H2O <=> Nitrate + Reduced acceptor (R00798, EC 1.7.99.-). Catalysed by nitrate reductase / nitrite oxidoreductase, alpha subunit: narG (AS9A_2092); nitrate reductase / nitrite oxidoreductase, beta subunit: narH (AS9A_2093); nitrate reductase gamma subunit: AS9A_2095. Alternatively: Nitrate + Hydroquinone <=> Nitrite + Quinone + H2O (R09497, EC 1.7.5.1). Catalysed by nitrate reductase / nitrite oxidoreductase, alpha subunit: narG; nitrate reductase / nitrite oxidoreductase, beta subunit: narH; nitrate reductase gamma subunit: AS9A_2095.
Step 2: Nitrite => Ammonia. Ammonia + 3 NAD+ + 2 H2O <=> Nitrite + 3 NADH + 3 H+ (R00787, EC 1.7.1.15, 1.7.1.4). Catalysed by nitrite reductase (NADH) large subunit: nirB (AS9A_3758); nitrite reductase (NADH) small subunit: AS9A_3757; nitrite reductase [NAD(P)H] small subunit: nasE (AS9A_0114); nitrite reductase [NAD(P)H] large subunit: nasD (AS9A_0115).

Modules complete in this genome:
  Dissimilatory nitrate reduction, nitrate => ammonia (M00530)
